One subsystem of Pseudomonas_fluorescens_SBW25_SEED_model (auz107/DS_Lab), a genome-scale metabolic model of Pseudomonas fluorescens: 12 reactions and 11 genes.
The model file names no subsystems; reactions are grouped by the subsystem or pathway that their identifiers have in BiGG, VMH, KEGG or MetaCyc, so a group may be only a fragment of its pathway.

reaction | equation | compartment | EC | gene rule | PMID
ATP:pantothenate 4'-phosphotransferase | ATP + PAN ⇌ 4-phosphopantothenate + ADP | cytosol_0 | 2.7.1.33 | kb|g.392.peg.5450 | -
phosphopantothenate-cysteine ligase | L-Cysteine + 4-phosphopantothenate + CTP → PPi + (R)-4'-Phosphopantothenoyl-L-cysteine + CMP | cytosol_0 | 6.3.2.5 | kb|g.392.peg.5949 | -
N-[(R)-4'-Phosphopantothenoyl]-L-cysteine carboxy-lyase | H+ + (R)-4'-Phosphopantothenoyl-L-cysteine → CO2 + Phosphopantetheine | cytosol_0 | 4.1.1.36 | kb|g.392.peg.5949 and kb|g.392.peg.5949 | -
ATP:pantetheine-4'-phosphate adenylyltransferase | ATP + Phosphopantetheine ⇌ Dephospho-CoA + PPi | cytosol_0 | 2.7.7.3 | kb|g.392.peg.5855 | -
ATP:dephospho-CoA 3'-phosphotransferase | Dephospho-CoA + ATP → CoA + ADP | cytosol_0 | 2.7.1.24 | kb|g.392.peg.347 | -
4 Phosphopantothenate L cysteine ligase | ATP + L-Cysteine + 4-phosphopantothenate → AMP + PPi + (R)-4'-Phosphopantothenoyl-L-cysteine | cytosol_0 | 6.3.2.5 | kb|g.392.peg.5949 | -
2,3-Dihydroxy-3-methylbutanoate:NADP+ oxidoreductase (isomerizing) | H+ + ALCTT + NADPH ⇌ NADP + 2,3-Dihydroxy-isovalerate | cytosol_0 | 1.1.1.86 | kb|g.392.peg.4145 | -
2,3-Dihydroxy-3-methylbutanoate hydro-lyase | 2,3-Dihydroxy-isovalerate → 3-Methyl-2-oxobutanoate + H2O | cytosol_0 | 4.2.1.9 | kb|g.392.peg.5716 | -
5,10-Methylenetetrahydrofolate:3-methyl-2-oxobutanoate | 3-Methyl-2-oxobutanoate + H2O + 5-10-Methylenetetrahydrofolate ⇌ 2-Dehydropantoate + Tetrahydrofolate | cytosol_0 | 2.1.2.11 | kb|g.392.peg.4543 | -
Pantoate NADP 2 oxidoreductase | NADP + Pantoate ⇌ H+ + 2-Dehydropantoate + NADPH | cytosol_0 | 1.1.1.169 | (kb|g.392.peg.1597 or kb|g.392.peg.4552) or kb|g.392.peg.4145 | -
[Acyl-carrier-protein] 4'-pantetheine-phosphohydrolase | ACP + H2O → apo-ACP + Phosphopantetheine | cytosol_0 | 3.1.4.14 | kb|g.392.peg.361 | -
CoA:apo-[acyl-carrier-protein] pantetheinephosphotransferase | apo-ACP + CoA ⇌ ACP + Adenosine 3-5-bisphosphate | cytosol_0 | 2.7.8.7 | kb|g.392.peg.4751 | -

Subsystem: Pantothenate and CoA biosynthesis